MetaCyc:tetrapyrrole biosynthesis I (from glutamate) in Arabidopsis thaliana
Subsystem of Model Exported from COBRA Toolbox (emilpaulitz/PCM), a genome-scale metabolic model of Arabidopsis thaliana. It holds 4 reactions and 5 genes.

reaction | equation | compartment | EC | gene rule | PMID
(S)-4-Amino-5-oxopentanoate 4,5-aminomutase | S-4-Amino-5-oxopentanoate => 5-Aminolevulinate | chloroplast | 5.4.3.8 | EZV62_019677 or lcl_VAHF01000009.1_prot_TXG54421.1_908 | -
porphobilinogen synthase | 2 5-Aminolevulinate => 2 H2O, water + H+, proton + Porphobilinogen | chloroplast | 4.2.1.24 | EZV62_022166 or lcl_VAHF01000010.1_prot_TXG52997.1_1180 | -
uroporphyrinogen I synthetase d0 | H2O, water + 4 Porphobilinogen => 4 Ammonia + Hydroxymethylbilane | chloroplast | 2.5.1.61 | EZV62_018226 | -
URO-synthase_d0 | Hydroxymethylbilane <=> H2O, water + Uroporphyrinogen_III | chloroplast | 4.2.1.75 | - | -

Genes: EZV62_019677, lcl_VAHF01000009.1_prot_TXG54421.1_908, EZV62_022166, lcl_VAHF01000010.1_prot_TXG52997.1_1180, EZV62_018226